SciMM904wyr1 (JBEI/jqmm): Histidine Metabolism
Organism: Saccharomyces cerevisiae S288C
14 reactions and 16 genes.

1. ALLTNr
   Allantoin + H2O ⇌ Allantoate + H+  (cytosol)
   Genes: DAL1

2. Allantoate amidinohydrolase  reversible, EC 3.5.3.4
   Allantoate + H2O ⇌ (-)-Ureidoglycolate + Urea  (cytosol)
   Genes: DAL2

3. UGLYCHr
   2 H+ + H2O + (-)-Ureidoglycolate ⇌ CO2 + Glyoxylate + 2 Ammonium  (cytosol)
   Genes: DAL3

4. Phosphoribosylpyrophosphate synthetase, EC 2.7.6.1
   ATP + alpha-D-Ribose 5-phosphate ⇌ AMP + H+ + 5-Phospho-alpha-D-ribose 1-diphosphate  (cytosol)
   Genes: PRS2 or PRS5 or PRS4 or PRS3 or PRS1

5. ATP phosphoribosyltransferase, EC 2.4.2.17
   ATP + 5-Phospho-alpha-D-ribose 1-diphosphate → Diphosphate + 1-(5-Phosphoribosyl)-ATP  (cytosol)
   Genes: HIS1

6. Phosphoribosyl-ATP pyrophosphatase, EC 3.6.1.31
   H2O + 1-(5-Phosphoribosyl)-ATP → H+ + Diphosphate + 1-(5-Phosphoribosyl)-AMP  (cytosol)
   Genes: HIS4

7. Phosphoribosyl-AMP cyclohydrolase, EC 3.5.4.19
   H2O + 1-(5-Phosphoribosyl)-AMP → 1-(5-Phosphoribosyl)-5-[(5-phosphoribosylamino)methylideneamino]imidazole-4-carboxamide  (cytosol)
   Genes: HIS4

8. PRMICIi
   1-(5-Phosphoribosyl)-5-[(5-phosphoribosylamino)methylideneamino]imidazole-4-carboxamide → 5-[(5-phospho-1-deoxyribulos-1-ylamino)methylideneamino]-1-(5-phosphoribosyl)imidazole-4-carboxamide  (cytosol)
   Genes: HIS6

9. Imidazole-glycerol-3-phosphate synthase, EC 2.4.2.-, 4.1.3.-, 4.3.2.
   L-Glutamine + 5-[(5-phospho-1-deoxyribulos-1-ylamino)methylideneamino]-1-(5-phosphoribosyl)imidazole-4-carboxamide → 5-Amino-1-(5-Phospho-D-ribosyl)imidazole-4-carboxamide + D-erythro-1-(Imidazol-4-yl)glycerol 3-phosphate + L-Glutamate + H+  (cytosol)
   Genes: HIS7

10. Imidazoleglycerol-phosphate dehydratase, EC 4.2.1.19
   D-erythro-1-(Imidazol-4-yl)glycerol 3-phosphate → H2O + 3-(Imidazol-4-yl)-2-oxopropyl phosphate  (cytosol)
   Genes: HIS3

11. Histidinol-phosphate transaminase, EC 2.6.1.9
   L-Glutamate + 3-(Imidazol-4-yl)-2-oxopropyl phosphate → 2-Oxoglutarate + L-Histidinol phosphate  (cytosol)
   Genes: HIS5

12. Histidinol-phosphatase, EC 3.1.3.15
   H2O + L-Histidinol phosphate → L-Histidinol + Phosphate  (cytosol)
   Genes: HIS2

13. Histidinol dehydrogenase, EC 1.1.1.23
   H2O + L-Histidinol + 2 Nicotinamide adenine dinucleotide → 3 H+ + L-Histidine + 2 Nicotinamide adenine dinucleotide - reduced  (cytosol)
   Genes: HIS4

14. HnRNP arginine N methyltransferase, EC 2.1.1.-
   S-Adenosyl-L-methionine + L-Histidine → N(pai)-Methyl-L-histidine + S-Adenosyl-L-homocysteine + H+  (cytosol)
   Genes: HMT1

Genes: DAL2, DAL1, HMT1, HIS1, HIS4, HIS2, HIS5, HIS7, HIS3, HIS6, PRS2, PRS5, PRS4, PRS3, PRS1, DAL3